Reduced_model_CF_WT_P6_Bio142 (LewisLabUCSD/iCHO3K): AMINOSUGAR METABOLISM
Organism: an organism or community that the file does not name
21 reactions and 18 genes.

1. N-acetylgalactosamine kinase (ACGALK), EC 2.7.1.157, 2.7.1.162
   atp c10h12n5o13p3 + n-acetyl-d-galactosamine → H+ + adp c10h12n5o10p2 + n-acetyl-d-galactosamine 1-phosphate  (cytosol)
   Genes: Galk2

2. UDP-N-acetylgalactosamine diphosphorylase (UAGALDP), EC 2.7.7.83
   H+ + Uridine 5'-triphosphate + n-acetyl-d-galactosamine 1-phosphate → diphosphate + udp-n-acetyl-d-galactosamine  (cytosol)
   Genes: Uap1 or Uap1l1

3. UDP-N-acetylglucosamine 4-epimerase (UAG4E), EC 5.1.3.2, 5.1.3.7
   udp-n-acetyl-d-glucosamine ⇌ udp-n-acetyl-d-galactosamine  (cytosol)
   Genes: Gale or LOC100759306

4. N-acetylgalactosamine kinase (ITP) (ACGALK2)
   itp c10h11n4o14p3 + n-acetyl-d-galactosamine → H+ + idp c10h11n4o11p2 + n-acetyl-d-galactosamine 1-phosphate  (cytosol)
   Genes: Galk2

5. N-acetylglucosamine kinase (ACGAMK), EC 2.7.1.59
   atp c10h12n5o13p3 + n-acetyl-d-glucosamine → H+ + adp c10h12n5o10p2 + n-acetyl-d-glucosamine 6-phosphate  (cytosol)
   Genes: Nagk

6. phosphoacetylglucosamine mutase (ACGAMPM), EC 5.4.2.3
   n-acetyl-d-glucosamine 6-phosphate ⇌ n-acetyl-d-glucosamine 1-phosphate  (cytosol)
   Genes: Pgm3

7. UDP-N-acetylglucosamine diphosphorylase (UAGDP), EC 2.7.7.23
   H+ + Uridine 5'-triphosphate + n-acetyl-d-glucosamine 1-phosphate → diphosphate + udp-n-acetyl-d-glucosamine  (cytosol)
   Genes: Uap1 or Uap1l1

8. UDP-N-acetyl-D-glucosamine 2-epimerase (Hydrolysis) (UAG2EMAi)
   h2o + udp-n-acetyl-d-glucosamine → H+ + udp c9h11n2o12p2 + n-acetyl-d-mannosamine  (cytosol)
   Genes: Gne

9. N-acetyl-D-mannosamine kinase (AMANK), EC 2.7.1.60
   atp c10h12n5o13p3 + n-acetyl-d-mannosamine → H+ + adp c10h12n5o10p2 + n-acetyl-d-mannosamine 6-phosphate  (cytosol)
   Genes: Gne or Nagk

10. N-Acetylneuraminate 9-phosphate pyruvate-lyase (pyruvate-phosphorylating) (ACNAM9PL), EC 2.5.1.57
   h2o + phosphoenolpyruvate + n-acetyl-d-mannosamine 6-phosphate → phosphate + n-acetylneuraminate 9-phosphate  (cytosol)
   Genes: Nans

11. N-Acetylneuraminate 9-phosphate phosphohydrolase (ACNAMPH), EC 3.1.3.29
   h2o + n-acetylneuraminate 9-phosphate → phosphate + n-acetylneuraminate  (cytosol)
   Genes: Nanp

12. CMP sialic acid synthase (CMPSAS)
   ctp c9h12n3o14p3 + n-acetylneuraminate → diphosphate + cmp-n-acetylneuraminate  (cytosol)
   Genes: Cmas

13. N-acetylglucosamine-6-phosphate deacetylase (AGDC), EC 3.5.1.25
   h2o + n-acetyl-d-glucosamine 6-phosphate → acetate + d-glucosamine 6-phosphate  (cytosol)
   Genes: Amdhd2

14. N-acetylglucosamine-6-phosphate synthase (ACGAM6PSi)
   acetyl-coa + d-glucosamine 6-phosphate → H+ + CoA + n-acetyl-d-glucosamine 6-phosphate  (cytosol)
   Genes: Gnpnat1

15. glucosamine-6-phosphate deaminase (G6PDA), EC 3.5.99.6
   h2o + d-glucosamine 6-phosphate → ammonium + d-fructose 6-phosphate  (cytosol)
   Genes: Gnpda2 or Gnpda1

16. glutamine-fructose-6-phosphate transaminase (GF6PTA), EC 2.6.1.16
   l-glutamine + d-fructose 6-phosphate → l-glutamate(1-) + d-glucosamine 6-phosphate  (cytosol)
   Genes: Gfpt2

17. N-Acetylneuraminate 9-phosphate pyruvate-lyase (pyruvate-phosphorylating) (ACNAM9PL2)
   h2o + phosphoenolpyruvate + d-mannose 6-phosphate → phosphate + 2-keto-3-deoxy-d-glycero-d-galactononic acid 9-phosphate  (cytosol)
   Genes: Nans

18. 2-keto-3deoxy-D-glycero-D-galactononic acid phosphohydrolase (KDNH)
   h2o + 2-keto-3-deoxy-d-glycero-d-galactononic acid 9-phosphate → phosphate + 2-keto-3-deoxy-d-glycero-d-galactononic acid  (cytosol)

19. CMP sialic acid synthase, nuclear (CMPSASn), EC 2.7.7.43
   n-acetylneuraminate + ctp c9h12n3o14p3 → diphosphate + cmp-n-acetylneuraminate  (nucleus)
   Genes: Cmas

20. UDP-D-Glucuronate Carboxy-Lyase (UDP-D-Xylose-Forming) (HMR_4124)
   H+ + udp-d-glucuronate → co2 + udp-d-xylose  (endoplasmic reticulum)
   Genes: Uxs1

21. GDP-L-fucose:NADP+ 4-oxidoreductase (3,5-epimerizing) Fructose and mannose metabolism EC:1.1.1.271 (r0782)
   H+ + NADH + gdp-4-dehydro-6-deoxy-d-mannose → NAD+ + gdp-l-fucose  (cytosol)
   Genes: Gfus

Genes: Galk2, Gnpnat1, Nagk, Pgm3, Nans, Nanp, Amdhd2, Gne, Cmas, Gnpda2, Gnpda1, Gfpt2, Uxs1, Gfus, Gale, LOC100759306, Uap1, Uap1l1